AGORA2 Streptococcus mitis SK564: Vitamin A metabolism
Organism: Streptococcus mitis SK564
4 reactions and 6 genes.

1. Retinol Dehydrogenase (All-Trans) (RDH1), EC 1.1.1.1, 1.1.1.105
   NAD+ + All-trans-Retinol ⇌ H+ + NADH + All-trans-Retinal  (cytosol)
   Genes: SMSK564_RS08480 or SMSK564_RS08640 or WP_000649458.1

2. Retinol Isomerase (11-Cis) (RETI1), EC 5.2.1.7
   All-trans-Retinol ⇌ 11-cis-retinol  (cytosol)
   Genes: WP_000087893.1

3. Long-Chain-Alcohol O-Fatty-Acyltransferase (HMR_6671), EC 2.3.1.75, 2.3.1.76, 2.3.1.135
   Palmitoyl-CoA (n-C16:0CoA) + 11-cis-retinol ⇌ 11-Cis-Retinyl-Palmitate + CoA  (cytosol)
   Genes: WP_000451587.1 or SMSK564_RS06590

4. Acyl-CoA:retinol O-acyltransferase (RTNLAT)
   Acyl coenzyme A + All-trans-Retinol ⇌ Retinyl Ester + CoA + H+  (cytosol)
   Genes: WP_000451587.1 or SMSK564_RS06590

Genes: WP_000451587.1, SMSK564_RS06590, SMSK564_RS08480, SMSK564_RS08640, WP_000649458.1, WP_000087893.1